One subsystem of filtered-Reactions.tbl (DriesClose/Validation-PaRMMoSaHN), a genome-scale metabolic model of an organism or community that the file does not name: 18 reactions and 2 genes.

1. Tryptamine:oxygen oxidoreductase(deaminating)(flavin-containing), EC 1.4.3.4, 1.4.3.9
   H2O + O2 + Tryptamine => H2O2 + NH3 + Indoleacetaldehyde  (cytosol)
   Genes: BPNJPA_00660 or BPNJPA_10130

2. Tyramine:oxygen oxidoreductase(deaminating)(flavin-containing), EC 1.4.3.4, 1.4.3.9
   H2O + O2 + Tyramine => H2O2 + NH3 + 4-Hydroxyphenylacetaldehyde  (cytosol)
   Genes: BPNJPA_00660 or BPNJPA_10130

3. Aminoacetone:oxygen oxidoreductase(deaminating)(flavin-containing), EC 1.4.3.4, 1.4.3.9
   H2O + O2 + Aminoacetone => H2O2 + NH3 + 2-Oxopropanal  (cytosol)
   Genes: BPNJPA_00660 or BPNJPA_10130

4. 4-[(1R)-2-Amino-1-hydroxyethyl]-1,2-benzenediol:oxygen oxidoreductase(deaminating)(flavin-containing), EC 1.4.3.4, 1.4.3.9
   H2O + O2 + Arterenol => H2O2 + NH3 + 3,4-Dihydroxymandelaldehyde  (cytosol)
   Genes: BPNJPA_00660 or BPNJPA_10130

5. Phenethylamine:oxygen oxidoreductase (deaminating), EC 1.4.3.4, 1.4.3.9
   H2O + O2 + Phenethylamine => H2O2 + NH3 + alpha-Tolualdehyde  (cytosol)
   Genes: BPNJPA_00660 or BPNJPA_10130

6. 5-Hydroxytryptamine:oxygen oxidoreductase(deaminating)(flavin-containing), EC 1.4.3.4, 1.4.3.9
   H2O + O2 + Serotonin => H2O2 + NH3 + 5-Hydroxyindoleacetaldehyde  (cytosol)
   Genes: BPNJPA_00660 or BPNJPA_10130

7. 4-[(1R)-1-Hydroxy-2-(methylamino)ethyl]-1,2-benzenediol:oxygen oxidoreductase(deaminating)(flavin-containing), EC 1.4.3.4, 1.4.3.9
   H2O + O2 + L-Adrenaline => H2O2 + 3,4-Dihydroxymandelaldehyde + Methanamine  (cytosol)
   Genes: BPNJPA_00660 or BPNJPA_10130

8. N-Acetylputrescine:oxygen oxidoreductase(deaminating)(flavin-containing), EC 1.4.3.4, 1.4.3.9
   H2O + O2 + N-Acetylputrescine => H2O2 + NH3 + N4-Acetylaminobutanal  (cytosol)
   Genes: BPNJPA_00660 or BPNJPA_10130

9. 4-(2-Aminoethyl)-1,2-benzenediol:oxygen oxidoreductase(deaminating)(flavin-containing), EC 1.4.3.4, 1.4.3.9
   H2O + O2 + Dopamine => H2O2 + NH3 + Protocatechuatealdehyde  (cytosol)
   Genes: BPNJPA_00660 or BPNJPA_10130

10. N-Methylhistamine:oxygen oxidoreductase (deaminating) (copper-containing), EC 1.4.3.4, 1.4.3.9
   H2O + O2 + 3-Methylhistamine => H2O2 + NH3 + Methylimidazoleacetaldehyde  (cytosol)
   Genes: BPNJPA_00660 or BPNJPA_10130

11. 3-Methoxytyramine:oxygen oxidoreductase (deaminating) (copper-containing), EC 1.4.3.4, 1.4.3.9
   H2O + O2 + 3-Methoxytyramine => H2O2 + NH3 + 3-Methoxy-4-hydroxyphenylacetaldehyde  (cytosol)
   Genes: BPNJPA_00660 or BPNJPA_10130

12. L-Normetanephrine:oxygen oxidoreductase (deaminating) (copper-containing), EC 1.4.3.4, 1.4.3.9
   H2O + O2 + L-Normetanephrine => H2O2 + NH3 + 3-Methoxy-4-hydroxyphenylglycolaldehyde  (cytosol)
   Genes: BPNJPA_00660 or BPNJPA_10130

13. L-Metanephrine:oxygen oxidoreductase (deaminating) (flavin-containing), EC 1.4.3.4, 1.4.3.9
   H2O + O2 + L-Metanephrine => H2O2 + Methanamine + 3-Methoxy-4-hydroxyphenylglycolaldehyde  (cytosol)
   Genes: BPNJPA_00660 or BPNJPA_10130

14. 3-Hydroxykynurenamine:oxygen oxidoreductase(deaminating)(flavin-containing), EC 1.4.3.4, 1.4.3.9
   O2 + 3-Hydroxykynurenamine => H2O2 + NH3 + Quinoline-4,8-diol  (cytosol)
   Genes: BPNJPA_00660 or BPNJPA_10130

15. 5-Hydroxykynurenamine:oxygen oxidoreductase(deaminating)(flavin-containing), EC 1.4.3.4, 1.4.3.9
   O2 + 5-Hydroxykynurenamine => H2O2 + NH3 + Quinoline-4,6-diol  (cytosol)
   Genes: BPNJPA_00660 or BPNJPA_10130

16. didemethylcitalopram:oxygen oxidoreductase(deaminating)(flavin-containing), EC 1.4.3.4, 1.4.3.9
   H2O + O2 + Didemethylcitalopram => H2O2 + NH3 + Citalopram aldehyde  (cytosol)
   Genes: BPNJPA_00660 or BPNJPA_10130

17. Citalopram:oxygen oxidoreductase(deaminating)(flavin-containing), EC 1.4.3.4, 1.4.3.9
   H2O + O2 + Citalopram => H2O2 + Citalopram aldehyde + (CH3)2NH  (cytosol)
   Genes: BPNJPA_00660 or BPNJPA_10130

18. Demethylcitalopram:oxygen oxidoreductase(deaminating)(flavin-containing), EC 1.4.3.4, 1.4.3.9
   H2O + O2 + Demethylcitalopram => H2O2 + Methanamine + Citalopram aldehyde  (cytosol)
   Genes: BPNJPA_00660 or BPNJPA_10130

Genes: BPNJPA_00660, BPNJPA_10130

Subsystem: L-tryptophan degradation VI (via tryptamine)